Steroid hormone biosynthesis in [Clostridium] sp. CAG:389 (metagenomic species pangenome msp_1139)
Subsystem of Gut microbiome atlas model msp_1139, a genome-scale metabolic model of [Clostridium] sp. CAG:389 (metagenomic species pangenome msp_1139). It holds 4 reactions.
The model file names no subsystems; reactions are grouped by the subsystem or pathway that their identifiers have in BiGG, VMH, KEGG or MetaCyc, so a group may be only a fragment of its pathway.

- NADH + H+ + Urocortisone => NAD + Cortolone in the cytosol. Cortolone:NAD+ oxidoreductase (EC 1.1.1.53), no gene assigned.
- NADH + H+ + Urocortisol => NAD + Cortol in the cytosol. Cortol:NAD+ oxidoreductase (EC 1.1.1.53), no gene assigned.
- NADH + H+ + 5beta-Pregnane-3alpha,21-diol-11,20-dione => NAD + 3alpha,20alpha,21-Trihydroxy-5beta-pregnane-11-one in the cytosol. 3alpha,20alpha,21-Trihydroxy-5beta-pregnane-11-one:NAD+ (EC 1.1.1.53), no gene assigned.
- NADH + H+ + 3alpha-Hydroxy-5beta-pregnane-20-one => NAD + Diol in the cytosol. Pregnanediol:NAD+ oxidoreductase (EC 1.1.1.53), no gene assigned.